L-aspartate degradation I in Phenylobacterium zucineum
Subsystem of Phenylobacterium-zucineum (paromita98/RECONSTRUCTION-OF-GENOME-SCALE-METABOLIC-MODEL), a genome-scale metabolic model of Phenylobacterium zucineum. It holds 7 reactions and 2 genes.

- 2-Oxoglutarate + L-Aspartate <=> L-Glutamate + Oxaloacetate in the cytosol. L-Aspartate:2-oxoglutarate aminotransferase (EC 2.6.1.1), encoded by NC_011144_1_2597668_2598834.
- 2-Oxoglutarate + L-Phenylalanine <=> L-Glutamate + Phenylpyruvate in the cytosol. L-Phenylalanine:2-oxoglutarate aminotransferase (EC 2.6.1.1, 2.6.1.57, 2.6.1.27), encoded by NC_011144_1_1853966_1852809 or NC_011144_1_2597668_2598834.
- 2-Oxoglutarate + L-Tyrosine <=> L-Glutamate + p-hydroxyphenylpyruvate in the cytosol. L-Tyrosine:2-oxoglutarate aminotransferase (EC 2.6.1.1), encoded by NC_011144_1_1853966_1852809 or NC_011144_1_2597668_2598834.
- 2-Oxoglutarate + L-Cysteine <=> L-Glutamate + Mercaptopyruvate in the cytosol. L-Cysteine:2-oxoglutarate aminotransferase (EC 2.6.1.1), encoded by NC_011144_1_2597668_2598834.
- 2-Oxoglutarate + L-Cysteate <=> L-Glutamate + 3-Sulfopyruvate in the cytosol. L-Cysteate:2-oxoglutarate aminotransferase (EC 2.6.1.1), encoded by NC_011144_1_2597668_2598834.
- 2-Oxoglutarate + 3-Sulfinoalanine <=> L-Glutamate + 3-Sulfinopyruvate in the cytosol. 3-Sulfino-L-alanine:2-oxoglutarate aminotransferase (EC 2.6.1.1), encoded by NC_011144_1_2597668_2598834.
- 2-Oxoglutarate + (2S,4R)-2-amino-4-hydroxypentanedioate <=> L-Glutamate + (2R)-2-hydroxy-4-oxopentanedioate in the cytosol. L-erythro-4-Hydroxyglutamate:2-oxoglutarate aminotransferase (EC 2.6.1.1), encoded by NC_011144_1_2597668_2598834.

Genes: NC_011144_1_2597668_2598834, NC_011144_1_1853966_1852809